# Metabolic pathways - Pseudomonas mediterranea (part 9 of 10)
KEGG pathway pmed01100
Organism: Pseudomonas mediterranea (Prokaryotes > Bacteria > other Gammaproteobacteria > Pseudomonas)
Projected from a reference pathway through KEGG orthologs, so not all of it need apply to this organism.

Further reactions:
* Nicotinate D-ribonucleotide <=> Deamino-NAD+. Deamino-NAD+ + H2O <=> AMP + Nicotinate D-ribonucleotide (R03004, EC 3.6.1.22, 3.6.1.9). Catalysed by NAD+ diphosphatase: nudC (E3Z27_13120); nucleoside triphosphate diphosphatase: mazG.
* Nicotinate D-ribonucleotide <=> Nicotinate D-ribonucleoside. Nicotinate D-ribonucleotide + H2O <=> Nicotinate D-ribonucleoside + Orthophosphate (R03346, EC 3.1.3.5). Catalysed by 5'-nucleotidase: E3Z27_08595; 5'/3'-nucleotidase: surE.
* NAD+ <=> NADP+. ATP + NAD+ <=> ADP + NADP+ (R00104, EC 2.7.1.23). Catalysed by NAD+ kinase: E3Z27_16255.
* NAD+ <=> NADP+. NADPH + NAD+ + H+ <=> NADP+ + NADH + H+ (R13176, EC 7.1.1.1). Catalysed by proton-translocating NAD(P)+ transhydrogenase subunit alpha: E3Z27_00655, E3Z27_00660; proton-translocating NAD(P)+ transhydrogenase subunit beta: E3Z27_00650.
* dGDP <=> dGTP. dGTP + Pyruvate <=> dGDP + Phosphoenolpyruvate (R01858, EC 2.7.1.40). Catalysed by pyruvate kinase: pyk.
* dGDP <=> dGMP. ATP + dGMP <=> ADP + dGDP (R02090, EC 2.7.4.8). Catalysed by guanylate kinase: E3Z27_27540.
* dCDP <=> dCMP. ATP + dCMP <=> ADP + dCDP (R01665, EC 2.7.4.25). Catalysed by CMP/dCMP kinase: E3Z27_08270.
* 4-Methyl-2-oxopentanoate <=> L-Leucine. L-Leucine + H2O + NAD+ <=> 4-Methyl-2-oxopentanoate + Ammonia + NADH + H+ (R01088, EC 1.4.1.9). Catalysed by leucine dehydrogenase: E3Z27_04500.
* Links Enzyme N6-(lipoyl)lysine + 4-Methyl-2-oxopentanoate and [Dihydrolipoyllysine-residue (2-methylpropanoyl)transferase] S-(3-methylbutanoyl)dihydrolipoyllysine. 4-Methyl-2-oxopentanoate + Enzyme N6-(lipoyl)lysine <=> [Dihydrolipoyllysine-residue (2-methylpropanoyl)transferase] S-(3-methylbutanoyl)dihydrolipoyllysine + CO2 (R01702, EC 1.2.4.4). Catalysed by 2-oxoisovalerate dehydrogenase E1 component subunit alpha: E3Z27_16780; 2-oxoisovalerate dehydrogenase E1 component subunit beta: E3Z27_16785.
* GDP-mannose <=> GDP-D-mannuronate. GDP-mannose + H2O + 2 NAD+ <=> GDP-D-mannuronate + 2 NADH + 2 H+ (R00880, EC 1.1.1.132). Catalysed by GDP-mannose 6-dehydrogenase: E3Z27_23120.
* GDP-D-mannuronate <=> (beta-D-Mannuronate)n. GDP-D-mannuronate + (beta-D-Mannuronate)n <=> (beta-D-Mannuronate)n + GDP (R08692, EC 2.4.1.33). Catalysed by mannuronan synthase: E3Z27_23125; mannuronan synthase: E3Z27_23130.
* (beta-D-Mannuronate)n <=> (Alginate)n (R08693, EC 5.1.3.37). Catalysed by mannuronan 5-epimerase: E3Z27_23145.
* (Alginate)n <=> Oligouronide with 4-deoxy-alpha-L-erythro-hex-4-enopyranuronosyl group (R03706, EC 4.2.2.3). Catalysed by poly(beta-D-mannuronate) lyase: E3Z27_23155.
* L-Alanine <=> D-Alanine (R00401, EC 5.1.1.1). Catalysed by alanine racemase: alr (E3Z27_27415).
* Formate <=> CO2. Formate + NAD+ <=> H+ + CO2 + NADH (R00519, EC 1.17.1.9). Catalysed by formate dehydrogenase subunit delta: E3Z27_12690; formate dehydrogenase subunit gamma: E3Z27_12675.
* L-Citrulline <=> L-Arginine. L-Arginine + H2O <=> L-Citrulline + Ammonia (R00552, EC 3.5.3.6). Catalysed by arginine deiminase: arcA (E3Z27_06350).
* 4-Guanidinobutanamide <=> 4-Guanidinobutanoate. 4-Guanidinobutanamide + H2O <=> 4-Guanidinobutanoate + Ammonia (R03180, EC 3.5.1.4). Catalysed by amidase: E3Z27_12620, E3Z27_15560.
* 4-Guanidinobutanoate <=> 4-Aminobutanoate. 4-Guanidinobutanoate + H2O <=> 4-Aminobutanoate + Urea (R01990, EC 3.5.3.7). Catalysed by guanidinobutyrase: speB (E3Z27_07605).
* L-Arginine <=> D-Arginine (R00567, EC 5.1.1.10). Catalysed by amino-acid racemase: E3Z27_13080.
* 4-Guanidinobutanal <=> 4-Guanidinobutanoate. 4-Guanidinobutanal + NAD+ + H2O <=> 4-Guanidinobutanoate + NADH + H+ (R03177, EC 1.2.1.54). Catalysed by 4-guanidinobutyraldehyde dehydrogenase / NAD-dependent aldehyde dehydrogenase: E3Z27_27465.
* L-Arginine <=> 5-Guanidino-2-oxopentanoate. L-Arginine + Pyruvate <=> 5-Guanidino-2-oxopentanoate + L-Alanine (R08197, EC 2.6.1.84). Catalysed by arginine:pyruvate transaminase: E3Z27_16900.
* Indole <=> L-Tryptophan. L-Serine + Indole <=> L-Tryptophan + H2O (R00674, EC 4.2.1.20). Catalysed by tryptophan synthase alpha chain: E3Z27_00615; tryptophan synthase beta chain: trpB.
* 3-Dehydroshikimate <=> Shikimate. Shikimate + NAD+ <=> 3-Dehydroshikimate + NADH + H+ (R06847, EC 1.1.1.24). Catalysed by quinate/shikimate dehydrogenase (NAD+): E3Z27_24450.
* Pyridoxal phosphate <=> Pyridoxamine phosphate. Pyridoxamine phosphate + H2O + Oxygen <=> Pyridoxal phosphate + Ammonia + Hydrogen peroxide (R00277, EC 1.4.3.5). Catalysed by pyridoxamine 5'-phosphate oxidase: pdxH.
* Pyridoxamine phosphate <=> Pyridoxamine. ATP + Pyridoxamine <=> ADP + Pyridoxamine phosphate (R02493, EC 2.7.1.35). Catalysed by pyridoxine kinase: pdxY.
* D-Gluconic acid <=> D-Glucono-1,5-lactone. D-Glucono-1,5-lactone + H2O <=> D-Gluconic acid (R01519, EC 3.1.1.17). Catalysed by gluconolactonase: E3Z27_14235, E3Z27_17560.
* D-Glucono-1,5-lactone <=> D-Glucose. D-Glucose + Quinone <=> D-Glucono-1,5-lactone + Hydroquinone (R00305, EC 1.1.5.9). Catalysed by glucose dehydrogenase: E3Z27_00850.
* D-Glucono-1,5-lactone <=> beta-D-Glucose. beta-D-Glucose + NAD+ <=> D-Glucono-1,5-lactone + NADH + H+ (R01520, EC 1.1.1.47). Catalysed by glucose 1-dehydrogenase: E3Z27_19135.
* D-Glucono-1,5-lactone <=> beta-D-Glucose. beta-D-Glucose + NADP+ <=> D-Glucono-1,5-lactone + NADPH + H+ (R01521, EC 1.1.1.47). Catalysed by glucose 1-dehydrogenase: E3Z27_19135.
* D-Glucono-1,5-lactone <=> D-Glucose. D-Glucose + Ubiquinone <=> D-Glucono-1,5-lactone + Ubiquinol (R06620, EC 1.1.5.2). Catalysed by quinoprotein glucose dehydrogenase: E3Z27_22815.
* D-Gluconic acid <=> 6-Phospho-D-gluconate. ATP + D-Gluconic acid <=> ADP + 6-Phospho-D-gluconate (R01737, EC 2.7.1.12). Catalysed by gluconokinase: E3Z27_06550.
* Tryptamine <=> Indole-3-acetaldehyde. Tryptamine + H2O + Oxygen <=> Indole-3-acetaldehyde + Ammonia + Hydrogen peroxide (R02173, EC 1.4.3.4). Catalysed by monoamine oxidase: E3Z27_26430.
* 3-Hydroxy-9,10-secoandrosta-1,3,5(10)-triene-9,17-dione <=> 3,4-Dihydroxy-9,10-secoandrosta-1,3,5(10)-triene-9,17-dione. 3-Hydroxy-9,10-secoandrosta-1,3,5(10)-triene-9,17-dione + Reduced FMN + Oxygen <=> 3,4-Dihydroxy-9,10-secoandrosta-1,3,5(10)-triene-9,17-dione + FMN + H2O (R09819, EC 1.14.14.12). Catalysed by 3-hydroxy-9,10-secoandrosta-1,3,5(10)-triene-9,17-dione monooxygenase reductase component: E3Z27_12955.
* Thymine <=> Thymidine. Thymidine + Orthophosphate <=> Thymine + 2-Deoxy-D-ribose 1-phosphate (R01570, EC 2.4.2.2). Catalysed by purine/pyrimidine-nucleoside phosphorylase: E3Z27_08845.
* dTTP <=> dTMP. dTTP + H2O <=> dTMP + Diphosphate (R11323, EC 3.6.1.9, 3.6.1.-). Catalysed by nucleoside triphosphate diphosphatase: mazG; nucleoside triphosphate pyrophosphatase: E3Z27_04145.
* dTMP <=> Thymine. dTMP + H2O <=> Thymine + 2-Deoxy-D-ribose 1-phosphate (R12956, EC 3.2.2.10). Catalysed by pyrimidine/purine-5'-nucleotide nucleosidase: E3Z27_17070.
* Thymidine <=> dTMP. dTMP + H2O <=> Thymidine + Orthophosphate (R01569, EC 3.1.3.5). Catalysed by 5'-nucleotidase: E3Z27_08595; 5'/3'-nucleotidase: surE.
* 7,8-Diaminononanoate <=> 8-Amino-7-(carboxyamino)nonanoate. 7,8-Diaminononanoate + CO2 <=> 8-Amino-7-(carboxyamino)nonanoate (R12933, EC 6.3.3.3). Catalysed by dethiobiotin synthetase: bioD.
* 3-Hydroxypimeloyl-CoA <=> 3-Oxopimeloyl-CoA. 3-Hydroxypimeloyl-CoA + NAD+ <=> 3-Oxopimeloyl-CoA + NADH + H+ (R05305, EC 1.1.1.35). Catalysed by 3-hydroxyacyl-CoA dehydrogenase / enoyl-CoA hydratase / 3-hydroxybutyryl-CoA epimerase: E3Z27_19470; 3-hydroxyacyl-CoA dehydrogenase / enoyl-CoA hydratase / 3-hydroxybutyryl-CoA epimerase / enoyl-CoA isomerase: fadB.
* 3-Oxopimeloyl-CoA <=> Glutaryl-CoA. 3-Oxopimeloyl-CoA + CoA <=> Glutaryl-CoA + Acetyl-CoA (R05586, EC 2.3.1.16). Catalysed by acetyl-CoA acyltransferase: E3Z27_08160, fadA.
* Biotin <=> Biotinyl-5'-AMP. ATP + Biotin <=> Diphosphate + Biotinyl-5'-AMP (R01074, EC 6.3.4.15). Catalysed by BirA family transcriptional regulator, biotin operon repressor / biotin---[acetyl-CoA-carboxylase] ligase: birA (E3Z27_25495).
* Biotinyl-5'-AMP <=> Holo-[carboxylase]. Biotinyl-5'-AMP + Apo-[carboxylase] <=> AMP + Holo-[carboxylase] (R05145, EC 6.3.4.15). Catalysed by BirA family transcriptional regulator, biotin operon repressor / biotin---[acetyl-CoA-carboxylase] ligase: birA.
* (S)-Allantoin <=> (R)(-)-Allantoin (R03925, EC 5.1.99.3). Catalysed by allantoin racemase: E3Z27_19315.
* (S)-Ureidoglycolate <=> Urea. (S)-Ureidoglycolate <=> Glyoxylate + Urea (R00776, EC 4.3.2.3). Catalysed by ureidoglycolate lyase: E3Z27_20410.
* Urea <=> HCO3-. Urea + 2 H2O <=> HCO3- + 2 Ammonia (R13420, EC 3.5.1.5). Catalysed by urease subunit beta: E3Z27_02935; urease subunit gamma: ureA (E3Z27_02950).
* HCO3- <=> CO2. HCO3- + H+ <=> CO2 + H2O (R10092, EC 4.2.1.1). Catalysed by carbonic anhydrase: E3Z27_14480, E3Z27_23780.
* alpha-Maltose 1-phosphate <=> Amylose. alpha-Maltose 1-phosphate + Amylose(n) <=> Orthophosphate + Amylose(n+2) (R09994, EC 2.4.99.16). Catalysed by starch synthase (maltosyl-transferring): E3Z27_10275.
* Starch <=> Dextrin. Starch <=> Dextrin + Maltose (R02112, EC 3.2.1.1). Catalysed by maltose alpha-D-glucosyltransferase / alpha-amylase: treS (E3Z27_10280).
* Maltodextrin <=> Maltose. Maltodextrin + H2O <=> Maltose (R11262, EC 3.2.1.1). Catalysed by maltose alpha-D-glucosyltransferase / alpha-amylase: treS.
* Maltose <=> alpha,alpha-Trehalose (R01557, EC 5.4.99.16). Catalysed by maltose alpha-D-glucosyltransferase / alpha-amylase: treS.
* Maltose <=> D-Glucose. Amylose + n D-Glucose <=> n Maltose (R05196, EC 2.4.1.25). Catalysed by 4-alpha-glucanotransferase: malQ.
* S-Adenosyl-L-homocysteine <=> S-Inosyl-L-homocysteine. S-Adenosyl-L-homocysteine + H2O <=> S-Inosyl-L-homocysteine + Ammonia (R00193, EC 3.5.4.28). Catalysed by 5-methylthioadenosine/S-adenosylhomocysteine deaminase: E3Z27_08235.
* Tetrahydrobiopterin <=> 4a-Hydroxytetrahydrobiopterin. L-Phenylalanine + Tetrahydrobiopterin + Oxygen <=> L-Tyrosine + 4a-Hydroxytetrahydrobiopterin (R07211, EC 1.14.16.1). Catalysed by phenylalanine-4-hydroxylase: E3Z27_07735.
* 4a-Hydroxytetrahydrobiopterin <=> Dihydrobiopterin. 4a-Hydroxytetrahydrobiopterin <=> Dihydrobiopterin + H2O (R04734, EC 4.2.1.96). Catalysed by 4a-hydroxytetrahydrobiopterin dehydratase: E3Z27_07730.
* Tetrahydrobiopterin <=> 7,8-Dihydrobiopterin. Tetrahydrobiopterin + NADP+ <=> 7,8-Dihydrobiopterin + NADPH + H+ (R11765, EC 1.5.1.3). Catalysed by dihydrofolate reductase: E3Z27_26800.
* O-Acetyl-L-serine <=> S-Sulfo-L-cysteine. O-Acetyl-L-serine + Thiosulfate <=> S-Sulfo-L-cysteine + Acetate (R03132, EC 2.5.1.144). Catalysed by S-sulfo-L-cysteine synthase (O-acetyl-L-serine-dependent): cysM (E3Z27_21345).
* Naringenin <=> Naringenin 7-O-beta-D-glucoside. Naringenin 7-O-beta-D-glucoside + H2O <=> Naringenin + beta-D-Glucose (R13081, EC 3.2.1.21). Catalysed by beta-glucosidase: bglX.
* Tyramine <=> 4-Hydroxyphenylacetaldehyde. Tyramine + H2O + Oxygen <=> 4-Hydroxyphenylacetaldehyde + Ammonia + Hydrogen peroxide (R02382, EC 1.4.3.4). Catalysed by monoamine oxidase: E3Z27_26430.
* (S)-4-Hydroxymandelonitrile <=> Dhurrin. Dhurrin + H2O <=> (S)-4-Hydroxymandelonitrile + beta-D-Glucose (R10035, EC 3.2.1.21). Catalysed by beta-glucosidase: bglX.
* 3-Dehydrosphinganine <=> Oxidized ceramide. 3-Dehydrosphinganine + Acyl-CoA <=> Oxidized ceramide + CoA (R13552, EC 2.3.1.-). Catalysed by bacterial ceramide synthase: E3Z27_15525.
* Reduced FMN <=> FMN. Reduced FMN + NADP+ <=> FMN + NADPH + H+ (R05706, EC 1.5.1.38). Catalysed by FMN reductase: ssuE.
* Reduced FMN <=> Dimethylbenzimidazole. Reduced FMN + Oxygen <=> Dimethylbenzimidazole + D-Erythrose 4-phosphate + H2O (R09083, EC 1.13.11.79). Catalysed by 5,6-dimethylbenzimidazole synthase: bluB (E3Z27_21250).
* Reduced FMN <=> Prenylated FMNH2. Dimethylallyl phosphate + Reduced FMN <=> Prenylated FMNH2 + Orthophosphate (R11225, EC 2.5.1.129). Catalysed by flavin prenyltransferase: E3Z27_21620, E3Z27_24800.
* 2-Hydroxyhepta-2,4-dienedioate <=> 2,4-Dihydroxyhept-2-enedioate. 2-Hydroxyhepta-2,4-dienedioate + H2O <=> 2,4-Dihydroxyhept-2-enedioate (R06897, EC 4.2.1.-). Catalysed by 2-oxo-hept-3-ene-1,7-dioate hydratase: hpaH (E3Z27_12205).
* 2-Oxohept-3-enedioate <=> 2,4-Dihydroxyhept-2-enedioate. 2-Oxohept-3-enedioate + H2O <=> 2,4-Dihydroxyhept-2-enedioate (R04132, EC 4.2.1.-). Catalysed by 2-oxo-hept-3-ene-1,7-dioate hydratase: hpaH.
* Formaldehyde <=> Formate. Formaldehyde + NAD+ + H2O <=> Formate + NADH + H+ (R00604, EC 1.2.1.46). Catalysed by glutathione-independent formaldehyde dehydrogenase: fdhA (E3Z27_26030).
* S-(Hydroxymethyl)glutathione <=> S-Formylglutathione. S-(Hydroxymethyl)glutathione + NAD+ <=> S-Formylglutathione + NADH + H+ (R06983, EC 1.1.1.284). Catalysed by S-(hydroxymethyl)glutathione dehydrogenase / alcohol dehydrogenase: E3Z27_05690.
* S-Formylglutathione <=> Formate. S-Formylglutathione + H2O <=> Formate + Glutathione (R00527, EC 3.1.2.12). Catalysed by S-formylglutathione hydrolase: fghA (E3Z27_05695).
* D-Galacturonate <=> D-Galactaro-1,5-lactone. D-Galacturonate + NAD+ <=> D-Galactaro-1,5-lactone + NADH + H+ (R10841, EC 1.1.1.203). Catalysed by uronate dehydrogenase: E3Z27_16735.
* Molybdoenzyme molybdenum cofactor <=> Guanylyl molybdenum cofactor. Molybdoenzyme molybdenum cofactor + GTP <=> Guanylyl molybdenum cofactor + Diphosphate (R11581, EC 2.7.7.77). Catalysed by molybdenum cofactor guanylyltransferase: mobA (E3Z27_08795).
* Molybdoenzyme molybdenum cofactor <=> Cytidylyl molybdenum cofactor. Molybdoenzyme molybdenum cofactor + CTP <=> Cytidylyl molybdenum cofactor + Diphosphate (R11582, EC 2.7.7.76). Catalysed by molybdenum cofactor cytidylyltransferase: E3Z27_19750.
* Dopamine <=> 3,4-Dihydroxyphenylacetaldehyde. Dopamine + H2O + Oxygen <=> 3,4-Dihydroxyphenylacetaldehyde + Ammonia + Hydrogen peroxide (R04300, EC 1.4.3.4). Catalysed by monoamine oxidase: E3Z27_26430.
* 3-Methoxytyramine <=> 3-Methoxy-4-hydroxyphenylacetaldehyde. 3-Methoxytyramine + H2O + Oxygen <=> 3-Methoxy-4-hydroxyphenylacetaldehyde + Hydrogen peroxide + Ammonia (R04890, EC 1.4.3.4). Catalysed by monoamine oxidase: E3Z27_26430.
* 5-Oxoproline <=> L-Glutamate. ATP + 5-Oxoproline + 2 H2O <=> ADP + Orthophosphate + L-Glutamate (R00251, EC 3.5.2.9). Catalysed by 5-oxoprolinase (ATP-hydrolysing) subunit A: pxpA (E3Z27_07200); 5-oxoprolinase (ATP-hydrolysing) subunit B: pxpB (E3Z27_07205); 5-oxoprolinase (ATP-hydrolysing) subunit C: E3Z27_07210.
* Propanoate <=> Propanoyl-CoA. ATP + Propanoate + CoA <=> AMP + Diphosphate + Propanoyl-CoA (R00925, EC 6.2.1.1). Catalysed by acetyl-CoA synthetase: E3Z27_14895, acs.
* myo-Inositol 4-phosphate <=> myo-Inositol. myo-Inositol 4-phosphate + H2O <=> myo-Inositol + Orthophosphate (R01186, EC 3.1.3.25). Catalysed by myo-inositol-1(or 4)-monophosphatase: E3Z27_04900.
* Agmatine <=> N-Carbamoylputrescine. Agmatine + H2O <=> N-Carbamoylputrescine + Ammonia (R01416, EC 3.5.3.12). Catalysed by agmatine deiminase: aguA (E3Z27_01475).
* N-Carbamoylputrescine <=> Putrescine. N-Carbamoylputrescine + H2O <=> Putrescine + CO2 + Ammonia (R01152, EC 3.5.1.53). Catalysed by N-carbamoylputrescine amidase: aguB (E3Z27_01470).
* 4-Aminobutyraldehyde <=> 4-Aminobutanoate. 4-Aminobutyraldehyde + NADP+ + H2O <=> 4-Aminobutanoate + NADPH + H+ (R01986, EC 1.2.1.3). Catalysed by aldehyde dehydrogenase (NAD+): E3Z27_14515, E3Z27_14815, E3Z27_17405.
* 4-Aminobutyraldehyde <=> 4-Aminobutanoate. 4-Aminobutyraldehyde + NAD+ + H2O <=> 4-Aminobutanoate + NADH + H+ (R02549, EC 1.2.1.19, 1.2.1.3, 1.2.1.-). Catalysed by aldehyde dehydrogenase (NAD+): E3Z27_14515, E3Z27_14815, E3Z27_17405; aminobutyraldehyde dehydrogenase: E3Z27_05285, E3Z27_05310, E3Z27_11125; 4-guanidinobutyraldehyde dehydrogenase / NAD-dependent aldehyde dehydrogenase: E3Z27_27465.
* Putrescine <=> 4-Aminobutyraldehyde. Putrescine + 2-Oxoglutarate <=> 4-Aminobutyraldehyde + L-Glutamate (R01155, EC 2.6.1.82). Catalysed by putrescine aminotransferase: E3Z27_22275.
* Putrescine <=> 4-Aminobutyraldehyde. Putrescine + Pyruvate <=> 4-Aminobutyraldehyde + L-Alanine (R08714, EC 2.6.1.113). Catalysed by putrescine---pyruvate transaminase: E3Z27_15620, E3Z27_26885.
* L-Noradrenaline <=> 3,4-Dihydroxymandelaldehyde. L-Noradrenaline + H2O + Oxygen <=> 3,4-Dihydroxymandelaldehyde + Ammonia + Hydrogen peroxide (R02532, EC 1.4.3.4). Catalysed by monoamine oxidase: E3Z27_26430.
* 3,4-Dihydroxymandelaldehyde <=> L-Adrenaline. L-Adrenaline + H2O + Oxygen <=> 3,4-Dihydroxymandelaldehyde + Methylamine + Hydrogen peroxide (R02919, EC 1.4.3.4). Catalysed by monoamine oxidase: E3Z27_26430.
* L-Metanephrine <=> 3-Methoxy-4-hydroxyphenylglycolaldehyde. L-Metanephrine + H2O + Oxygen <=> 3-Methoxy-4-hydroxyphenylglycolaldehyde + Hydrogen peroxide + Methylamine (R04894, EC 1.4.3.4). Catalysed by monoamine oxidase: E3Z27_26430.
* 3,4-Dihydroxymandelaldehyde <=> 3,4-Dihydroxyphenylethyleneglycol. 3,4-Dihydroxyphenylethyleneglycol + NAD+ <=> 3,4-Dihydroxymandelaldehyde + NADH + H+ (R04880, EC 1.1.1.1). Catalysed by S-(hydroxymethyl)glutathione dehydrogenase / alcohol dehydrogenase: E3Z27_05690; alcohol dehydrogenase, propanol-preferring: E3Z27_11650; alcohol dehydrogenase: yiaY (E3Z27_06840).
* L-Normetanephrine <=> 3-Methoxy-4-hydroxyphenylglycolaldehyde. L-Normetanephrine + H2O + Oxygen <=> 3-Methoxy-4-hydroxyphenylglycolaldehyde + Ammonia + Hydrogen peroxide (R04893, EC 1.4.3.4). Catalysed by monoamine oxidase: E3Z27_26430.
* Creatinine <=> Creatine. Creatinine + H2O <=> Creatine (R01884, EC 3.5.2.10). Catalysed by creatinine amidohydrolase: E3Z27_14520, E3Z27_14535.
* Creatinine <=> N-Methylhydantoin. Creatinine + H2O <=> N-Methylhydantoin + Ammonia (R02922, EC 3.5.4.21). Catalysed by cytosine/creatinine deaminase: codA.
* L-Glutamate 5-semialdehyde <=> L-Glutamate. L-Glutamate 5-semialdehyde + NAD+ + H2O <=> L-Glutamate + NADH + H+ (R00245, EC 1.2.1.88). Catalysed by RHH-type transcriptional regulator, proline utilization regulon repressor / proline dehydrogenase / delta 1-pyrroline-5-carboxylate dehydrogenase: putA.
* 3'-Phosphoadenylyl sulfate <=> Adenylyl sulfate. 3'-Phosphoadenylyl sulfate + H2O <=> Adenylyl sulfate + Orthophosphate (R00508, EC 3.1.3.7). Catalysed by 3'(2'), 5'-bisphosphate nucleotidase: cysQ (E3Z27_01425).
* D-Galactose <=> D-Galactono-1,4-lactone. D-Galactose + NAD+ <=> D-Galactono-1,4-lactone + NADH + H+ (R01094, EC 1.1.1.48). Catalysed by D-galactose 1-dehydrogenase: E3Z27_13985.
* D-Galactose <=> D-Galactono-1,4-lactone. D-Galactose + NADP+ <=> D-Galactono-1,4-lactone + NADPH + H+ (R01097, EC 1.1.1.48). Catalysed by D-galactose 1-dehydrogenase: E3Z27_13985.
* Raffinose <=> Melibiose. Raffinose + H2O <=> Melibiose + D-Fructose (R02410, EC 3.2.1.26). Catalysed by beta-fructofuranosidase: E3Z27_13705.
* Stachyose <=> D-Gal alpha 1->6D-Gal alpha 1->6D-Glucose. Stachyose + H2O <=> D-Gal alpha 1->6D-Gal alpha 1->6D-Glucose + D-Fructose (R03635, EC 3.2.1.26). Catalysed by beta-fructofuranosidase: E3Z27_13705.
* sn-Glycerol 3-phosphate <=> Glycerone phosphate. sn-Glycerol 3-phosphate + NAD+ <=> Glycerone phosphate + NADH + H+ (R00842, EC 1.1.1.94). Catalysed by glycerol-3-phosphate dehydrogenase (NAD(P)+): E3Z27_20030.
* sn-Glycerol 3-phosphate <=> Glycerone phosphate. sn-Glycerol 3-phosphate + NADP+ <=> Glycerone phosphate + NADPH + H+ (R00844, EC 1.1.1.94). Catalysed by glycerol-3-phosphate dehydrogenase (NAD(P)+): E3Z27_20030.
* sn-Glycerol 3-phosphate <=> Glycerone phosphate. sn-Glycerol 3-phosphate + FAD <=> Glycerone phosphate + FADH2 (R00848, EC 1.1.5.3). Catalysed by glycerol-3-phosphate dehydrogenase: E3Z27_22145.
* sn-Glycerol 3-phosphate <=> 1-Acyl-sn-glycerol 3-phosphate. Acyl phosphate + sn-Glycerol 3-phosphate <=> 1-Acyl-sn-glycerol 3-phosphate + Orthophosphate (R12241, EC 2.3.1.275). Catalysed by acyl phosphate:glycerol-3-phosphate acyltransferase: plsY (E3Z27_25755).
* 1,2-Diacyl-sn-glycerol <=> Phosphatidate. ATP + 1,2-Diacyl-sn-glycerol <=> ADP + Phosphatidate (R02240, EC 2.7.1.107). Catalysed by diacylglycerol kinase (ATP): E3Z27_05970.
* N-Acetyl-D-glucosamine 6-phosphate <=> D-Glucosamine 6-phosphate. N-Acetyl-D-glucosamine 6-phosphate + H2O <=> D-Glucosamine 6-phosphate + Acetate (R02059, EC 3.5.1.25). Catalysed by N-acetylglucosamine-6-phosphate deacetylase: nagA (E3Z27_22875).
* 3-(Methylthio)propanoate <=> 1,2-Dihydroxy-5-(methylthio)pent-1-en-3-one. 1,2-Dihydroxy-5-(methylthio)pent-1-en-3-one + Oxygen <=> 3-(Methylthio)propanoate + Formate + CO (R07363, EC 1.13.11.53). Catalysed by 1,2-dihydroxy-3-keto-5-methylthiopentene dioxygenase: E3Z27_20275.
* Ethanolamine <=> Acetaldehyde. Ethanolamine <=> Acetaldehyde + Ammonia (R00749, EC 4.3.1.7). Catalysed by ethanolamine ammonia-lyase large subunit: eutB (E3Z27_24825); ethanolamine ammonia-lyase small subunit: eutC (E3Z27_24830).
* CDP-diacylglycerol <=> Phosphatidylglycerophosphate. CDP-diacylglycerol + sn-Glycerol 3-phosphate <=> CMP + Phosphatidylglycerophosphate (R01801, EC 2.7.8.5). Catalysed by CDP-diacylglycerol---glycerol-3-phosphate 3-phosphatidyltransferase: pgsA (E3Z27_10755).
* Phosphatidylglycerophosphate <=> Phosphatidylglycerol. Phosphatidylglycerophosphate + H2O <=> Phosphatidylglycerol + Orthophosphate (R02029, EC 3.1.3.27). Catalysed by phosphatidylglycerophosphatase A: E3Z27_25090.
* Cardiolipin <=> Phosphatidylglycerol. 2 Phosphatidylglycerol <=> Cardiolipin + Glycerol (R07390, EC 2.7.8.-). Catalysed by cardiolipin synthase A/B: E3Z27_06795, clsB (E3Z27_25205), cls (E3Z27_28205).
* D-Glucose 6-phosphate <=> D-Glucose. ATP + D-Glucose <=> ADP + D-Glucose 6-phosphate (R00299, EC 2.7.1.2). Catalysed by glucokinase: E3Z27_06400.
* D-Glucose 6-phosphate <=> D-Fructose 6-phosphate (R00771, EC 5.3.1.9). Catalysed by glucose-6-phosphate isomerase: E3Z27_23990.
* Glutathione <=> Cys-Gly. Glutathione + H2O <=> Cys-Gly + L-Glutamate (R00494, EC 3.4.19.13). Catalysed by gamma-glutamyltranspeptidase / glutathione hydrolase: E3Z27_14750, ggt (E3Z27_17595), ggt (E3Z27_23745).
* Cys-Gly <=> Glycine + L-Cysteine. Cys-Gly + H2O <=> L-Cysteine + Glycine (R00899, EC 3.4.11.1, 3.4.11.2). Catalysed by leucyl aminopeptidase: E3Z27_22955; aminopeptidase N: pepN (E3Z27_16230).
* Glutathione <=> (5-L-Glutamyl)-L-amino acid. Glutathione + L-Amino acid <=> Cys-Gly + (5-L-Glutamyl)-L-amino acid (R01262, EC 2.3.2.2). Catalysed by gamma-glutamyltranspeptidase / glutathione hydrolase: E3Z27_14750, ggt.
* Glutathione <=> R-S-Glutathione. RX + Glutathione <=> Halide + R-S-Glutathione (R03522, EC 2.5.1.18). Catalysed by glutathione S-transferase: E3Z27_11420, E3Z27_19590, E3Z27_19825, gstA (E3Z27_21635), E3Z27_22445, E3Z27_27260, E3Z27_28245.
* R-S-Glutathione <=> R-S-Cysteinylglycine. R-S-Glutathione + H2O <=> R-S-Cysteinylglycine + L-Glutamate (R03916, EC 2.3.2.2). Catalysed by gamma-glutamyltranspeptidase / glutathione hydrolase: E3Z27_14750, ggt.
* R-S-Cysteinylglycine <=> S-Substituted L-cysteine. R-S-Cysteinylglycine + H2O <=> S-Substituted L-cysteine + Glycine (R04951, EC 3.4.11.1, 3.4.11.2). Catalysed by leucyl aminopeptidase: E3Z27_22955; aminopeptidase N: pepN.
* Glutathione disulfide <=> Glutathione. 2 Glutathione + NADP+ <=> Glutathione disulfide + NADPH + H+ (R00115, EC 1.8.1.7). Catalysed by glutathione reductase (NADPH): gorA (E3Z27_16975).
* Glutathione disulfide <=> Glutathione. Hydrogen peroxide + 2 Glutathione <=> Glutathione disulfide + 2 H2O (R00274, EC 1.11.1.9). Catalysed by glutathione peroxidase: E3Z27_04360, E3Z27_08705.
* L-Fuculose 1-phosphate <=> Glycerone phosphate. L-Fuculose 1-phosphate <=> Glycerone phosphate + (S)-Lactaldehyde (R02262, EC 4.1.2.17). Catalysed by L-fuculose-phosphate aldolase: E3Z27_04800.
* Nitroalkane <=> Nitrite. Ethylnitronate + Oxygen + Reduced FMN <=> Acetaldehyde + Nitrite + FMN + H2O (R00025, EC 1.13.12.16). Catalysed by nitronate monooxygenase: E3Z27_17025, E3Z27_25560.
* Peptide <=> L-Proline. Peptide + H2O <=> L-Proline + Peptide (R00135, EC 3.4.11.5). Catalysed by proline iminopeptidase: pip (E3Z27_01865).
* (R)-Malate <=> Pyruvate. (R)-Malate + NAD+ <=> Pyruvate + CO2 + NADH + H+ (R00215, EC 1.1.1.83). Catalysed by tartrate dehydrogenase/decarboxylase / D-malate dehydrogenase: E3Z27_17335.
* 4-Hydroxy-2-oxoglutarate <=> Glyoxylate. 4-Hydroxy-2-oxoglutarate <=> Pyruvate + Glyoxylate (R00470, EC 4.1.3.42). Catalysed by 2-dehydro-3-deoxyphosphogluconate aldolase / (4S)-4-hydroxy-2-oxoglutarate aldolase: eda.
* L-Asparagine <=> L-Aspartate. L-Asparagine + H2O <=> L-Aspartate + Ammonia (R00485, EC 3.5.1.1). Catalysed by L-asparaginase: E3Z27_14120, E3Z27_28010.
* Nitrile <=> Ammonia. Nitrile + 2 H2O <=> Carboxylate + Ammonia (R00540, EC 3.5.5.1). Catalysed by nitrilase: E3Z27_13365.
* L-Asparagine <=> L-Aspartate. ATP + L-Aspartate + L-Glutamine + H2O <=> AMP + Diphosphate + L-Asparagine + L-Glutamate (R00578, EC 6.3.5.4). Catalysed by asparagine synthase (glutamine-hydrolysing): E3Z27_08145.
* ITP <=> IMP. ITP + H2O <=> IMP + Diphosphate (R00720, EC 3.6.1.66). Catalysed by XTP/dITP diphosphohydrolase: rdgB; nucleoside triphosphate diphosphatase: mazG.
* ITP <=> IDP. ATP + IDP <=> ADP + ITP (R00722, EC 2.7.4.6). Catalysed by nucleoside-diphosphate kinase: E3Z27_04955.
* Ethanol <=> Acetaldehyde. Ethanol + NADP+ <=> Acetaldehyde + NADPH + H+ (R00746, EC 1.1.1.2). Catalysed by alcohol dehydrogenase (NADP+): E3Z27_19560.
* Ethanol <=> Acetaldehyde. Ethanol + NAD+ <=> Acetaldehyde + NADH + H+ (R00754, EC 1.1.1.1). Catalysed by S-(hydroxymethyl)glutathione dehydrogenase / alcohol dehydrogenase: E3Z27_05690; alcohol dehydrogenase, propanol-preferring: E3Z27_11650; alcohol dehydrogenase: yiaY.
* Mannitol <=> D-Fructose. Mannitol + NAD+ <=> D-Fructose + NADH + H+ (R00868, EC 1.1.1.67). Catalysed by mannitol 2-dehydrogenase: E3Z27_13570.
* D-Ribose <=> D-Ribose 5-phosphate. ATP + D-Ribose <=> ADP + D-Ribose 5-phosphate (R01051, EC 2.7.1.15). Catalysed by ribokinase: rbsK (E3Z27_18075).
* ADP-ribose <=> D-Ribose 5-phosphate. ADP-ribose + H2O <=> AMP + D-Ribose 5-phosphate (R01054, EC 3.6.1.13, 3.6.1.-). Catalysed by ADP-ribose diphosphatase: E3Z27_02540; ADP compounds hydrolase: nudE (E3Z27_01420).
* O-Acetyl-L-homoserine <=> L-Homocysteine. O-Acetyl-L-homoserine + Hydrogen sulfide <=> L-Homocysteine + Acetate (R01287, EC 2.5.1.49). Catalysed by O-acetylhomoserine (thiol)-lyase: E3Z27_11285.
* 2-Oxosuccinamate <=> Oxaloacetate. 2-Oxosuccinamate + H2O <=> Oxaloacetate + Ammonia (R00348, EC 3.5.1.3). Catalysed by omega-amidase: E3Z27_05005.
* Acyl-[acyl-carrier protein] <=> trans-2,3-Dehydroacyl-[acyl-carrier protein]. Acyl-[acyl-carrier protein] + NADP+ <=> trans-2,3-Dehydroacyl-[acyl-carrier protein] + NADPH + H+ (R01404, EC 1.3.1.10). Catalysed by enoyl-[acyl-carrier protein] reductase I: E3Z27_16360.
* 5-Methylcytosine <=> Thymine. 5-Methylcytosine + H2O <=> Thymine + Ammonia (R01411, EC 3.5.4.1). Catalysed by cytosine/creatinine deaminase: codA.
* D-Xylose <=> D-Xylulose (R01432, EC 5.3.1.5). Catalysed by xylose isomerase: xylA.
* Cob(I)alamin <=> Cobamide coenzyme. ATP + Cob(I)alamin <=> Triphosphate + Cobamide coenzyme (R01492, EC 2.5.1.17). Catalysed by cob(I)alamin adenosyltransferase: E3Z27_22435; cob(I)alamin adenosyltransferase: cobO.
* 2-Amino-2-deoxy-D-gluconate <=> 2-Dehydro-3-deoxy-D-gluconate. 2-Amino-2-deoxy-D-gluconate <=> 2-Dehydro-3-deoxy-D-gluconate + Ammonia (R01544, EC 4.3.1.9). Catalysed by glucosaminate ammonia-lyase: trxB (E3Z27_04380).
* Deoxycytidine <=> dCMP. dCMP + H2O <=> Deoxycytidine + Orthophosphate (R01664, EC 3.1.3.5). Catalysed by 5'-nucleotidase: E3Z27_08595; 5'/3'-nucleotidase: surE.
* Pyridoxal <=> Pyridoxine. Pyridoxine + NADP+ <=> Pyridoxal + NADPH + H+ (R01708, EC 1.1.1.65). Catalysed by pyridoxine 4-dehydrogenase: E3Z27_17475.
* Pyridoxal <=> Pyridoxamine. Pyridoxamine + H2O + Oxygen <=> Pyridoxal + Ammonia + Hydrogen peroxide (R01710, EC 1.4.3.5). Catalysed by pyridoxamine 5'-phosphate oxidase: pdxH.
* Pyridoxal <=> Pyridoxine. Pyridoxine + Oxygen <=> Pyridoxal + Hydrogen peroxide (R01711, EC 1.4.3.5). Catalysed by pyridoxamine 5'-phosphate oxidase: pdxH.
* (R)-S-Lactoylglutathione <=> (R)-Lactate. (R)-S-Lactoylglutathione + H2O <=> Glutathione + (R)-Lactate (R01736, EC 3.1.2.6). Catalysed by hydroxyacylglutathione hydrolase: gloB (E3Z27_16325).
